AGORA2 Streptococcus mutans TCI 78: Miscellaneous
Organism: Streptococcus mutans TCI 78
7 reactions and 11 genes.

1. Amide hydrolase (AMDH)
   Amide + H2O <-> R total + Ammonium  (cytosol)
   Genes: WP_002273647.1

2. D-Glyceraldehyde 3-phosphate phosphatase (GLYALDPP)
   L-arginine + Glyceraldehyde 3-phosphate <-> H+ + L-N2-(2-Carboxyethyl)arginine + phosphate  (cytosol)
   Genes: K5C_RS0107055 or WP_002266964.1 or murA [WP_002262937.1] or K5C_RS0106840

3. Carboxylic Acid Dissociation (H2CO3D), EC 4.2.1.1
   CO2 + H2O <-> H+ + Bicarbonate  (cytosol)
   Genes: (K5C_RS0101440 or K5C_RS0107150 or I6L88_RS01765 [WP_002268260.1]) or WP_002262519.1

4. alcohol:NAD+ oxidoreductase (OHNADOR)
   2-Hydroxymethylnaphthalene + NAD+ <-> 2-Naphthaldehyde + H+ + NADH  (cytosol)
   Genes: K5C_RS0100615 or K5C_RS0108365

5. alcohol:NAD+ oxidoreductase (OHOR)
   1-Hydroxymethylnaphthalene + NAD+ <-> 1-Naphthaldehyde + H+ + NADH  (cytosol)
   Genes: K5C_RS0100615 or K5C_RS0108365

6. primary_alcohol:NAD+ oxidoreductase (POHNADOR)
   Primary alcohol + NAD+ <-> Aldehyde + H+ + NADH  (cytosol)
   Genes: K5C_RS0108365 or K5C_RS0100615

7. Secondary_alcohol:NAD+ oxidoreductase (SOHOR)
   Secondary alcohol + NAD+ <-> H+ + Ketone + NADH  (cytosol)
   Genes: K5C_RS0108365 or K5C_RS0100615